One subsystem of EMBL GEMs Butyrivibrio proteoclasticus B316, a genome-scale metabolic model of Butyrivibrio proteoclasticus B316: 3 reactions and 2 genes.
The model file names no subsystems; reactions are grouped by the subsystem or pathway that their identifiers have in BiGG, VMH, KEGG or MetaCyc, so a group may be only a fragment of its pathway.

reaction | equation | compartment | EC | gene rule | PMID
Starch hydrolysis by alpha-1,4-amylase and alpha-1,6 pullulanase | 499 H2O + Starch n=1200 repeat units (300 repeat units amylose, 900 repeat units amylopectin, corresponds to potatoe starch) → 100 D-Glucose + 100 Maltose + 300 Maltotriose | extracellular space | - | WP_013280176.1 and WP_013282497.1 | -
Amylose hydrolysis by alpha-1,4-amylase | 199 H2O + Amylose (n=300 repeat units, alpha-1,4-glc) → 100 D-Glucose + 100 Maltose | extracellular space | - | WP_013280176.1 | -
Pullulane hydrolysis by alpha-1,6 pullulanase and ? | 399 H2O + Pullulan (n=1200 repeat units, alpha-1,4 and alph-1,6 bounds) → 400 Maltotriose | extracellular space | - | WP_013282497.1 | -

Genes: WP_013280176.1, WP_013282497.1

Subsystem: Starch metabolism